R GROUP SYNTHESIS in an organism or community that the file does not name
Subsystem of reduced_model_S13 (LewisLabUCSD/iCHO3K), a genome-scale metabolic model of an organism or community that the file does not name. It holds 3 reactions.

1. R group artificial flux
   tetradecanoyl-coa (n-c14:0coa) [cytosol] => 0.125 CoA [mitochondrion] + 0.875 R group 1 Coenzyme A [cytosol]

2. R group artificial flux
   0.375 CoA [mitochondrion] + 2 H+ [mitochondrion] + 2 NADPH [mitochondrion] + 3 FADH2 [mitochondrion] + docosa-4,7,10,13,16-pentaenoyl coenzyme a [cytosol] => 2 NADP+ [mitochondrion] + 3 FAD [mitochondrion] + 1.375 r group 2 coenzyme a [cytosol]

3. R group to palmitate conversion
   rtotal3coa c <=> palmitoyl-coa (n-c16:0coa)  (mitochondrion)